One subsystem of 2420313.3 (emmamglass/PATHGENN), a genome-scale metabolic model of Enterococcus sp. FDAARGOS_553: 10 reactions and 19 genes.
The model file names no subsystems; reactions are grouped by the subsystem or pathway that their identifiers have in BiGG, VMH, KEGG or MetaCyc, so a group may be only a fragment of its pathway.
Gene identifiers with a prefix, such as bacq:DOE78_13135, appear to be sequence matches in KEGG and can belong to other species.

- 5-Amino-6--5-phosphoribitylaminouracil + H2O → 4--1-D-Ribitylamino-5-aminouracil + Phosphate in the cytosol. 5-amino-6-(5-phosphoribitylamino)uracil phosphatase (EC 3.1.3.-, 3.1.3.104), encoded by bacq:DOE78_13135 or pyg:AWM70_14450 or erm:EYR00_04730 or bha:BH0497 or efc:EFAU004_02530 or oih:OB2536 or vig:BKP57_17365 or ptl:AOT13_15145 or nmk:CHR53_11150 or ecas:ECBG_02940 or enf:AKI40_4783.
- 3-4-dihydroxy-2-butanone4-phosphate + 4--1-D-Ribitylamino-5-aminouracil → 6-7-Dimethyl-8--1-D-ribityllumazine + 2 H2O + Phosphate + H+ in the cytosol. 5-amino-6-(D-ribitylamino)uracil butanedionetransferase (EC 2.5.1.78), encoded by eav:EH197_04660.
- H+ + 2 6-7-Dimethyl-8--1-D-ribityllumazine → Riboflavin + 4--1-D-Ribitylamino-5-aminouracil in the cytosol. 6,7-Dimethyl-8-(1-D-ribityl)lumazine:6,7-dimethyl-8-(1-D-ribityl) (EC 2.5.1.9), encoded by eav:EH197_04650.
- Riboflavin + ATP ⇌ ADP + FMN in the cytosol. ATP:riboflavin 5'-phosphotransferase (EC 2.7.1.26), encoded by sbr:SY1_23010 or ecas:ECBG_00798.
- ATP + FMN → FAD + PPi in the cytosol. ATP:FMN adenylyltransferase (EC 2.7.7.2), encoded by sbr:SY1_23010 or ecas:ECBG_00798.
- H2O + FMN → Phosphate + H+ + Riboflavin in the cytosol. Fmn Hydrolase (EC 3.1.3.-, 3.1.3.102, 3.1.3.2), encoded by erm:EYR00_04730 or enf:AKI40_4783.
- 3 H2O + GTP → 2,5-Diamino-6-(5'-phosphoribosylamino)-4-pyrimidineone + PPi + Formate + 3 H+ in the cytosol. GTP 7,8-8,9-dihydrolase (diphosphate-forming) (EC 3.5.4.25), encoded by arn:CGK93_10245 or eav:EH197_04655.
- H2O + H+ + 2,5-Diamino-6-(5'-phosphoribosylamino)-4-pyrimidineone → 5-Amino-6--5-phosphoribosylaminouracil + NH3 in the cytosol. 2,5-Diamino-6-hydroxy-4-(5-phosphoribosylamino)-pyrimidine 2-aminohydrolase (EC 3.5.4.26), encoded by prl:BCB70_09615 or eav:EH197_04645.
- NADP + 5-Amino-6--5-phosphoribitylaminouracil ⇌ NADPH + H+ + 5-Amino-6--5-phosphoribosylaminouracil in the cytosol. 5-Amino-6-(5-Phosphoribitylamino)Uracil:Nadp+ 1'-Oxidoreductase (EC 1.1.1.193), encoded by prl:BCB70_09615 or eav:EH197_04645.
- D-Ribulose5-phosphate → Formate + H+ + 3-4-dihydroxy-2-butanone4-phosphate in the cytosol. 3,4-Dihydroxy-2-butanone 4-phosphate synthase (EC 4.1.99.12), encoded by eav:EH197_04655.

Genes: sbr:SY1_23010, ecas:ECBG_00798, bacq:DOE78_13135, pyg:AWM70_14450, erm:EYR00_04730, bha:BH0497, efc:EFAU004_02530, oih:OB2536, vig:BKP57_17365, ptl:AOT13_15145, nmk:CHR53_11150, ecas:ECBG_02940, enf:AKI40_4783, eav:EH197_04660, arn:CGK93_10245, eav:EH197_04655, eav:EH197_04650, prl:BCB70_09615, eav:EH197_04645

Subsystem: Riboflavin metabolism